ecModel_batch_curated (Yeast-Species-GEMs, ec_yHMPu5000034710_Kluyveromyces_dobzhanskii_GEM): Phenylalanine, tyrosine and tryptophan biosynthesis
Organism: an organism that the file does not name
42 reactions and 18 genes.

1. 2-deoxy-D-arabino-heptulosonate 7-phosphate synthetase (No1)
   D-erythrose 4-phosphate [mitochondrion] + H2O [mitochondrion] + phosphoenolpyruvate [mitochondrion] + 2.3742e-05 prot_A0A0A8LD49 [cytoplasm] → 7-phospho-2-dehydro-3-deoxy-D-arabino-heptonic acid [mitochondrion] + phosphate [mitochondrion]
   Genes: A0A0A8LD49_9SACH

2. 3-deoxy-D-arabino-heptulosonate 7-phosphate synthetase (No1)
   D-erythrose 4-phosphate + H2O + phosphoenolpyruvate + 2.3742e-05 prot_A0A0A8LD49 → 7-phospho-2-dehydro-3-deoxy-D-arabino-heptonic acid + phosphate  (cytoplasm)
   Genes: A0A0A8LD49_9SACH

3. 3-dehydroquinate synthase, EC 1.1.1.25, 2.5.1.19, 2.7.1.71, 4.2.1.10, 4.2.3.4
   7-phospho-2-dehydro-3-deoxy-D-arabino-heptonic acid → 3-dehydroquinate + phosphate  (cytoplasm)
   Genes: A0A0A8LD88_9SACH

4. 3-dehydroquinate dehydratase, EC 1.1.1.25, 2.5.1.19, 2.7.1.71, 4.2.1.10, 4.2.3.4
   3-dehydroquinate → 3-dehydroshikimate + H2O  (cytoplasm)
   Genes: A0A0A8LD88_9SACH

5. shikimate dehydrogenase, EC 1.1.1.25, 2.5.1.19, 2.7.1.71, 4.2.1.10, 4.2.3.4
   3-dehydroshikimate + H+ + NADPH → NADP(+) + shikimate  (cytoplasm)
   Genes: A0A0A8LD88_9SACH

6. prephenate dehydrogenase (NADP) (No1)
   NADP(+) + prephenate + 1.0562e-05 prot_A0A0A8LAQ8 → 3-(4-hydroxyphenyl)pyruvate + carbon dioxide + NADPH  (cytoplasm)
   Genes: A0A0A8LAQ8_9SACH

7. tyrosine transaminase, EC 2.6.1.39, 2.6.1.57
   3-(4-hydroxyphenyl)pyruvate + L-glutamate → 2-oxoglutarate + L-tyrosine  (cytoplasm)
   Genes: A0A0A8LC42_9SACH

8. L-erythro-4-hydroxyglutamate:2-oxoglutarate aminotransferase, EC 2.6.1.1
   2-oxoglutarate + erythro-4-hydroxy-L-glutamic acid → 4-hydroxy-2-oxoglutarate + L-glutamate  (cytoplasm)
   Genes: A0A0A8LBA8_9SACH

9. 2-aminoadipate transaminase, EC 2.6.1.39, 2.6.1.57, 2.6.1.7
   2-oxoadipic acid + L-glutamate → 2-oxoglutarate + L-2-aminoadipate  (cytoplasm)
   Genes: A0A0A8L7B9_9SACH or A0A0A8LC42_9SACH or A0A0A8LB13_9SACH

10. phenylalanine transaminase, EC 2.6.1.39, 2.6.1.57
   2-oxoglutarate + L-phenylalanine → keto-phenylpyruvate + L-glutamate  (cytoplasm)
   Genes: A0A0A8LC42_9SACH

11. tryptophan transaminase, EC 2.6.1.57, 2.6.1.7
   keto-phenylpyruvate + L-tryptophan → indole-3-pyruvate + L-phenylalanine  (cytoplasm)
   Genes: A0A0A8L419_9SACH

12. phenylalanine transaminase, EC 2.6.1.57, 2.6.1.7
   L-phenylalanine + pyruvate → keto-phenylpyruvate + L-alanine  (cytoplasm)
   Genes: A0A0A8L419_9SACH

13. phenylalanine transaminase (reversible), EC 2.6.1.39, 2.6.1.57
   keto-phenylpyruvate + L-glutamate → 2-oxoglutarate + L-phenylalanine  (cytoplasm)
   Genes: A0A0A8LC42_9SACH

14. tryptophan transaminase, EC 2.6.1.39, 2.6.1.57
   2-oxoglutarate + L-tryptophan → indole-3-pyruvate + L-glutamate  (cytoplasm)
   Genes: A0A0A8LC42_9SACH

15. histidinol-phosphate transaminase, EC 2.6.1.9
   3-(imidazol-4-yl)-2-oxopropyl dihydrogen phosphate + L-glutamate → 2-oxoglutarate + L-histidinol phosphate  (cytoplasm)
   Genes: A0A0A8L985_9SACH

16. 2-aminoadipate transaminase (reversible), EC 2.6.1.39, 2.6.1.57, 2.6.1.7
   2-oxoglutarate + L-2-aminoadipate → 2-oxoadipic acid + L-glutamate  (cytoplasm)
   Genes: A0A0A8L7B9_9SACH or A0A0A8LC42_9SACH or A0A0A8LB13_9SACH

17. aspartate transaminase (reversible) (arm)
   L-glutamate + oxaloacetate → pmet_r_0216_REV  (cytoplasm)
   Genes: A0A0A8LBA8_9SACH or A0A0A8LCR1_9SACH

18. aspartate transaminase (reversible) (No1)
   4.8393e-07 prot_A0A0A8LBA8 + pmet_r_0216_REV → 2-oxoglutarate + L-aspartate  (cytoplasm)
   Genes: A0A0A8LBA8_9SACH

19. tyrosine transaminase (reversible), EC 2.6.1.39, 2.6.1.57
   2-oxoglutarate + L-tyrosine → 3-(4-hydroxyphenyl)pyruvate + L-glutamate  (cytoplasm)
   Genes: A0A0A8LC42_9SACH

20. tyrosine transaminase, EC 2.6.1.57, 2.6.1.7
   3-(4-hydroxyphenyl)pyruvate + L-alanine → L-tyrosine + pyruvate  (cytoplasm)
   Genes: A0A0A8L419_9SACH

21. tyrosine transaminase (reversible), EC 2.6.1.57, 2.6.1.7
   L-tyrosine + pyruvate → 3-(4-hydroxyphenyl)pyruvate + L-alanine  (cytoplasm)
   Genes: A0A0A8L419_9SACH

22. phenylalanine transaminase (reversible), EC 2.6.1.57, 2.6.1.7
   keto-phenylpyruvate + L-alanine → L-phenylalanine + pyruvate  (cytoplasm)
   Genes: A0A0A8L419_9SACH

23. aspartate transaminase (arm)
   2-oxoglutarate + L-aspartate → pmet_r_0216  (cytoplasm)
   Genes: A0A0A8LBA8_9SACH or A0A0A8LCR1_9SACH

24. aspartate transaminase (No1)
   pmet_r_0216 + 8.6266e-07 prot_A0A0A8LBA8 → L-glutamate + oxaloacetate  (cytoplasm)
   Genes: A0A0A8LBA8_9SACH

25. aspartate transaminase (No2)
   pmet_r_0216 + 8.6266e-07 prot_A0A0A8LCR1 → L-glutamate + oxaloacetate  (cytoplasm)
   Genes: A0A0A8LCR1_9SACH

26. aspartate transaminase (reversible) (No2)
   4.8393e-07 prot_A0A0A8LCR1 + pmet_r_0216_REV → 2-oxoglutarate + L-aspartate  (cytoplasm)
   Genes: A0A0A8LCR1_9SACH

27. shikimate kinase, EC 1.1.1.25, 2.5.1.19, 2.7.1.71, 4.2.1.10, 4.2.3.4
   ATP + shikimate → 3-phosphoshikimic acid + ADP + H+  (cytoplasm)
   Genes: A0A0A8LD88_9SACH

28. 3-phosphoshikimate 1-carboxyvinyltransferase, EC 1.1.1.25, 2.5.1.19, 2.7.1.71, 4.2.1.10, 4.2.3.4
   3-phosphoshikimic acid + phosphoenolpyruvate → 5-O-(1-carboxyvinyl)-3-phosphoshikimic acid + phosphate  (cytoplasm)
   Genes: A0A0A8LD88_9SACH

29. chorismate synthase (No1)
   5-O-(1-carboxyvinyl)-3-phosphoshikimic acid + 0.00031928 prot_A0A0A8L904 → chorismate + phosphate  (cytoplasm)
   Genes: A0A0A8L904_9SACH

30. anthranilate synthase, EC 4.1.3.27
   chorismate + L-glutamine → anthranilate + H+ + L-glutamate + pyruvate  (cytoplasm)
   Genes: A0A0A8LA48_9SACH and A0A0A8LCY0_9SACH

31. anthranilate phosphoribosyltransferase, EC 2.4.2.18
   anthranilate + PRPP → diphosphate + N-(5-phospho-beta-D-ribosyl)anthranilate  (cytoplasm)
   Genes: A0A0A8LA53_9SACH

32. phosphoribosylanthranilate isomerase, EC 5.3.1.24
   N-(5-phospho-beta-D-ribosyl)anthranilate → 1-(2-carboxyphenylamino)-1-deoxy-D-ribulose 5-phosphate  (cytoplasm)
   Genes: A0A0A8L9K3_9SACH

33. indole-3-glycerol-phosphate synthase, EC 4.1.1.48, 4.1.3.27
   1-(2-carboxyphenylamino)-1-deoxy-D-ribulose 5-phosphate + H+ → 1-C-(indol-3-yl)glycerol 3-phosphate + carbon dioxide + H2O  (cytoplasm)
   Genes: A0A0A8LCY0_9SACH

34. tryptophan synthase (indoleglycerol phosphate) (No1)
   1-C-(indol-3-yl)glycerol 3-phosphate + L-serine + 0.012456 prot_A0A0A8L6I0 → glyceraldehyde 3-phosphate + H2O + L-tryptophan  (cytoplasm)
   Genes: A0A0A8L6I0_9SACH

35. chorismate mutase (No1)
   chorismate + 7.6947e-07 prot_A0A0A8L2J4 → prephenate  (cytoplasm)
   Genes: A0A0A8L2J4_9SACH

36. prephenate dehydratase, EC 4.2.1.51
   H+ + prephenate → carbon dioxide + H2O + keto-phenylpyruvate  (cytoplasm)
   Genes: A0A0A8L825_9SACH

37. aspartate transaminase, EC 2.6.1.1
   2-oxoglutarate + L-aspartate → L-glutamate + oxaloacetate  (peroxisome)
   Genes: A0A0A8LBA8_9SACH

38. tyrosine transaminase, EC 2.6.1.1
   3-(4-hydroxyphenyl)pyruvate + L-glutamate → 2-oxoglutarate + L-tyrosine  (peroxisome)
   Genes: A0A0A8LBA8_9SACH

39. L-erythro-4-hydroxyglutamate:2-oxoglutarate aminotransferase, EC 2.6.1.1
   2-oxoglutarate + erythro-4-hydroxy-L-glutamic acid → 4-hydroxy-2-oxoglutarate + L-glutamate  (peroxisome)
   Genes: A0A0A8LBA8_9SACH

40. aspartate transaminase (reversible), EC 2.6.1.1
   L-glutamate + oxaloacetate → 2-oxoglutarate + L-aspartate  (peroxisome)
   Genes: A0A0A8LBA8_9SACH

41. aspartate transaminase (No1)
   L-glutamate [mitochondrion] + oxaloacetate [mitochondrion] + 4.8393e-07 prot_A0A0A8LCR1 [cytoplasm] → 2-oxoglutarate [mitochondrion] + L-aspartate [mitochondrion]
   Genes: A0A0A8LCR1_9SACH

42. L-erythro-4-hydroxyglutamate:2-oxoglutarate aminotransferase (No1)
   2-oxoglutarate [mitochondrion] + erythro-4-hydroxy-L-glutamic acid [mitochondrion] + 8.6266e-07 prot_A0A0A8LCR1 [cytoplasm] → 4-hydroxy-2-oxoglutarate [mitochondrion] + L-glutamate [mitochondrion]
   Genes: A0A0A8LCR1_9SACH